Listeria_monocytogenes_4a_L99 (opencobra/cobratoolbox): Vitamin B6 metabolism
Organism: Listeria monocytogenes
4 reactions and 5 genes.

1. Erythrose 4-phosphate dehydrogenase, EC 1.2.1.72
   H2O + NAD+ + D-Erythrose 4-phosphate ⇌ 2 H+ + NADH + 4-Phospho-D-erythronate  (cytosol)
   Genes: 565047.3.peg.2492

2. Pyridoxine biosynthesis glutamine amidotransferase
   L-glutamine + Glyceraldehyde 3-phosphate + D-ribulose 5-phosphate(2-) → 3 H2O + H+ + phosphate + L-glutamate(1-) + Pyridoxal 5'-phosphate  (cytosol)
   Genes: 565047.3.peg.2189 or 565047.3.peg.2190

3. O-Phospho-4-hydroxy-L-threonine:2-oxoglutarate aminotransferase, EC 2.6.1.52
   L-glutamate(1-) + 2-Oxo-3-hydroxy-4-phosphobutanoate ⇌ O-Phospho-4-hydroxy-L-threonine + 2-Oxoglutarate  (cytosol)
   Genes: 565047.3.peg.2933

4. 4-Hydroxy-L-threonine synthase, EC 4.2.3, 4.2.3.1
   H2O + O-Phospho-4-hydroxy-L-threonine → 4-Hydroxy-L-threonine + phosphate  (cytosol)
   Genes: 565047.3.peg.2580